One subsystem of AGORA2 Salmonella enterica subsp enterica serovar Enteritidis str 08 0627, a genome-scale metabolic model of Salmonella enterica subsp enterica serovar Enteritidis str 08 0627, version 2.01: 17 reactions and 25 genes.

1. aspartate kinase, irreversible
   L-aspartate + ATP → 4-Phospho-L-aspartate + ADP  (cytosol)
   Genes: 1182761.3.2921.peg or 1182761.3.3006.peg or 1182761.3.3324.peg

2. aspartate-semialdehyde dehydrogenase, EC 1.2.1.11
   L-Aspartate 4-semialdehyde + NADP+ + phosphate ⇌ 4-Phospho-L-aspartate + H+ + NADPH  (cytosol)
   Genes: 1182761.3.1204_2.peg or 1182761.3.2091_2.peg or 1182761.3.2092_2.peg
   MetaNetX MNXR832

3. homoserine dehydrogenase (NADH), EC 1.1.1.3
   L-homoserine + NAD+ ⇌ L-Aspartate 4-semialdehyde + H+ + NADH  (cytosol)
   Genes: 1182761.3.3006_1.peg or 1182761.3.3324_1.peg
   MetaNetX MNXR3044

4. homoserine dehydrogenase (NADPH), EC 1.1.1.3
   L-homoserine + NADP+ ⇌ L-Aspartate 4-semialdehyde + H+ + NADPH  (cytosol)
   Genes: 1182761.3.3006.peg or 1182761.3.3324.peg
   MetaNetX MNXR3045

5. homoserine kinase, EC 2.7.1.39
   ATP + L-homoserine → ADP + H+ + O-phosphonato-L-homoserine(2-)  (cytosol)
   Genes: 1182761.3.3005_6.peg
   Rhea 13988; KEGG R01771; MetaNetX MNXR100737

6. Threonine Synthase, EC 4.2.3.1
   H2O + O-phosphonato-L-homoserine(2-) → phosphate + L-threonine  (cytosol)
   Genes: 1182761.3.3004.peg
   KEGG R01466; MetaNetX MNXR104846

7. Threonine aldolase
   L-threonine → Acetaldehyde + Glycine  (cytosol)
   Genes: 1182761.3.1509.peg

8. glycine-cleavage complex, EC 1.4.4.2
   Glycine + H+ + Lipoylprotein → S-Aminomethyldihydrolipoylprotein + CO2  (cytosol)
   Genes: YS7_RS0108685
   MetaNetX MNXR55549

9. glycine cleavage complex, EC 2.1.2.10
   S-Aminomethyldihydrolipoylprotein + 5,6,7,8-Tetrahydrofolate → Dihydrolipolprotein + 5,10-Methylenetetrahydrofolate + Ammonium  (cytosol)
   Genes: YS7_RS0108690 and YS7_RS0108695
   MetaNetX MNXR82977

10. glycine-cleavage complex, EC 1.8.1.4
   Dihydrolipolprotein + NAD+ → H+ + Lipoylprotein + NADH  (cytosol)
   Genes: (YS7_RS0108685 and YS7_RS0108690) or (YS7_RS0108690 and unknown genes
   MetaNetX MNXR2572

11. Glycine Hydroxymethyltransferase, Reversible, EC 2.1.2.1
   L-serine + 5,6,7,8-Tetrahydrofolate ⇌ Glycine + H2O + 5,10-Methylenetetrahydrofolate  (cytosol)
   Genes: 1182761.3.3319.peg or 1182761.3.4413.peg
   Rhea 15484; KEGG R00945; MetaNetX MNXR100142

12. glycine C-acetyltransferase irreversible
   Acetyl-CoA + Glycine → L-2-amino-3-oxobutanoic acid + CoA  (cytosol)
   Genes: 1182761.3.1017_4.peg

13. L-threonine dehydrogenase, EC 1.1.1.103
   NAD+ + L-threonine → L-2-amino-3-oxobutanoic acid + H+ + NADH  (cytosol)
   Genes: 1182761.3.1018.peg
   MetaNetX MNXR69968

14. L-Threonine Deaminase, EC 4.3.1.19
   L-threonine → 2-Oxobutanoate + Ammonium  (cytosol)
   Genes: 1182761.3.3143_2.peg or 1182761.3.4215_3.peg
   KEGG R00996; MetaNetX MNXR104714

15. Phosphoserine Transaminase, EC 2.6.1.52
   3-phosphonatooxypyruvate(3-) + L-glutamate → 2-Oxoglutarate + O-Phospho-L-serine  (cytosol)
   Genes: 1182761.3.1470_2.peg
   Rhea 14332; KEGG R04173; MetaNetX MNXR103225

16. Phosphoserine Phosphatase (L-Serine), EC 3.1.3.3
   H2O + O-Phospho-L-serine → phosphate + L-serine  (cytosol)
   Genes: 1182761.3.3028_4.peg or 1182761.3.3029_4.peg or 1182761.3.3861_4.peg
   Rhea 21211; KEGG R00582; MetaNetX MNXR103260

17. d_Serine deaminase, EC 4.3.1.18
   D-serine → Ammonium + Pyruvate  (cytosol)
   Genes: YS7_RS0120835
   MetaNetX MNXR84189

Subsystem: Glycine, serine, alanine, and threonine metabolism